A KEGG organism pathway
Organism: Rickettsia rickettsii Hlp#2 (Prokaryotes > Bacteria > Alphaproteobacteria > Rickettsia)
Genes are placed on KEGG's reference pathway by orthology. The organism may not use every step.

Reactions
2-Oxoadipate => Glutaryl-CoA. 2-Oxoadipate + CoA + NAD+ <=> Glutaryl-CoA + CO2 + NADH + H+ (R01933, EC 1.2.1.-). Catalysed by dihydrolipoyl dehydrogenase: RPK_02220, RPK_06750; 2-oxoglutarate dehydrogenase E2 component (dihydrolipoamide succinyltransferase): RPK_01255.

This pathway is Tryptophan metabolism - Rickettsia rickettsii Hlp#2.
KEGG pathway rrp00380
Class: Metabolism > Amino acid metabolism
